Helicobacter pylori 26695 (Bhagyasri20/ScRNA_seq): Glutathione metabolism
Organism: Helicobacter pylori 26695
3 reactions and 1 gene.
The model file names no subsystems; reactions are grouped by the subsystem or pathway that their identifiers have in BiGG, VMH, KEGG or MetaCyc, so a group may be only a fragment of its pathway.

- L-glutamate + L-3-Cyanoalanine <=> H2O + Gamma-Glutamyl-beta-cyanoalanine in the cytosol. (5-Glutamyl)-peptide:amino-acid 5-glutamyltransferase, encoded by 85962.8.peg.1169.
- L-glutamate + H+ + L-3-Cyanoalanine => CO2 + H2O + Gamma-Glutamyl-3-aminopropiononitrile in the cytosol. (5-Glutamyl)-peptide:amino-acid 5-glutamyltransferase, encoded by 85962.8.peg.1169.
- L-cysteinylglycine + L-glutamate + H+ => Reduced glutathione + H2O in the cytosol. Gamma-glutamyltransferase, encoded by 85962.8.peg.1169.